Cholesterol metabolism in Homo sapiens
Subsystem of Th2_SpecificModel_matlab (HelikarLab/COMO), a genome-scale metabolic model of Homo sapiens. It holds 162 reactions and 32 genes.

1. C-3 sterol dehydrogenase (4-methylzymosterol) (C3STDH1Pr)
   4Alpha-Methylzymosterol-4-Carboxylate + NADP+ -> 3-Keto-4-Methylzymosterol + CO2 + H+ + NADPH  (endoplasmic_reticulum)
   Genes: NSDHL
   Note: NCD ER version NJ

2. C-4 methyl sterol oxidase (C4STMO2Pr)
   3-Keto-4-Methylzymosterol + NADP+ + Oxygen -> CO2 + H+ + NADPH + Zymosterol Intermediate 2  (endoplasmic_reticulum)
   Genes: NSDHL
   Note: double check rxn specifics - see lit ref: Marijanovic,  Molecular Endocrinology 2003 17:1715-1725 ER version NJ

3. C-3 sterol keto reductase (zymosterol) (C3STKR2r), EC 4.2.1.17
   H+ + NADPH + Zymosterol Intermediate 2 -> NADP+ + Zymosterol  (endoplasmic_reticulum)
   Genes: HSD17B4

4. 24-dehydrocholesterol reductase [Precursor] (DHCR241r)
   FADH2 + Zymosterol -> FAD + Cholesta-8(9)-En-3Beta-Ol  (endoplasmic_reticulum)
   Genes: DHCR24
   Note: lanosterol -> cholesterol pathway FAD known to be cofactor, other details missing NJ

5. 3-beta-hydroxysteroid-delta(8),delta(7)-isomerase (EBP2r), EC 5.3.3.5
   Cholesta-8(9)-En-3Beta-Ol -> 5Alpha-Cholest-7-En-3Beta-Ol  (endoplasmic_reticulum)
   Genes: EBP
   Note: involved in lanosterol -> cholesterol pathway NJ

6. 3-beta-hydroxysteroid-delta(8),delta(7)-isomerase (EBP1r), EC 5.3.3.5
   Zymosterol -> 5Alpha-Cholesta-7,24-Dien-3Beta-Ol  (endoplasmic_reticulum)
   Genes: EBP
   Note: involved in lanosterol -> cholesterol pathway NJ

7. C-4 methyl sterol oxidase (C4STMO2r)
   3-Keto-4-Methylzymosterol + NAD+ + Oxygen -> CO2 + H+ + NADH + Zymosterol Intermediate 2  (endoplasmic_reticulum)
   Genes: MSMO1 or NSDHL
   Note: double check rxn specifics - see lit ref: Marijanovic,  Molecular Endocrinology 2003 17:1715-1725 ER version NJ

8. C-3 sterol dehydrogenase (4-methylzymosterol) (C3STDH1r), EC 5.3.3.1
   4Alpha-Methylzymosterol-4-Carboxylate + NAD+ -> 3-Keto-4-Methylzymosterol + CO2 + H+ + NADH  (endoplasmic_reticulum)
   Genes: NSDHL
   Note: NCD ER version NJ

9. 7-dehydrocholesterol reductase (DHCR71r), EC 1.3.1.21
   Cholesta-5,7,24-Trien-3Beta-Ol + H+ + NADPH -> Desmosterol + NADP+  (endoplasmic_reticulum)
   Genes: DHCR7
   Note: lanosterol -> cholesterol pathway see paper refs Moebius et al PNAS 95:1899-1902 - check/re-check lit for more specific details (NADPH known to be cofactor - also NADH?, possibly rev?) NJ

10. 7-dehydrocholesterol reductase (DHCR72r), EC 1.3.1.21
   Cholesta-5,7-Dien-3Beta-Ol + H+ + NADPH -> Cholesterol + NADP+  (endoplasmic_reticulum)
   Genes: DHCR7
   Note: lanosterol -> cholesterol pathway see paper refs Moebius et al PNAS 95:1899-1902 - check/re-check lit for more specific details (NADPH known to be cofactor - also NADH?, possibly rev?) NJ

11. Acyl Coenzyme A:Cholesterol O-Acyltransferase (HMR_3625), EC 2.3.1.26
   Cholesterol + Lauroyl Coenzyme A -> Cholest-5-En-3Beta-Yl Dodecanoate + CoA  (endoplasmic_reticulum)
   Genes: SOAT1 or SOAT2

12. Steryl-Ester Acylhydrolase (HMR_3684), EC 3.1.1.13
   Cholest-5-En-3Beta-Yl Dodecanoate + H2O -> Cholesterol + Dodecanoic Acid + H+  (endoplasmic_reticulum)
   Genes: LIPA or CEL

13. Acyl Coenzyme A:Cholesterol O-Acyltransferase (HMR_3626), EC 2.3.1.26
   Tridecanoyl Coenzyme A + Cholesterol -> Cholesterol-Ester-Tridec + CoA  (endoplasmic_reticulum)
   Genes: SOAT1 or SOAT2

14. Steryl-Ester Acylhydrolase (HMR_3685), EC 3.1.1.13
   Cholesterol-Ester-Tridec + H2O -> Tridecanoic Acid + Cholesterol + H+  (endoplasmic_reticulum)
   Genes: LIPA or CEL

15. Acyl Coenzyme A:Cholesterol O-Acyltransferase (HMR_3627), EC 2.3.1.26
   Cholesterol + Myristoyl Coenzyme A -> Cholest-5-En-3Beta-Yl Tetradecanoate + CoA  (endoplasmic_reticulum)
   Genes: SOAT1 or SOAT2

16. Steryl-Ester Acylhydrolase (HMR_3686), EC 3.1.1.13
   Cholest-5-En-3Beta-Yl Tetradecanoate + H2O -> Cholesterol + H+ + Tetradecanoic Acid  (endoplasmic_reticulum)
   Genes: LIPA or CEL

17. Acyl Coenzyme A:Cholesterol O-Acyltransferase (HMR_3628), EC 2.3.1.26
   9E-Tetradecenoyl Coenzyme A + Cholesterol -> Cholest-5-En-3B-Yl (9Z-Tetradecenoate) + CoA  (endoplasmic_reticulum)
   Genes: SOAT1 or SOAT2

18. Steryl-Ester Acylhydrolase (HMR_3687), EC 3.1.1.13
   Cholest-5-En-3B-Yl (9Z-Tetradecenoate) + H2O -> Cholesterol + H+ + 9E-Tetradecenoic Acid (N-C14:1)  (endoplasmic_reticulum)
   Genes: LIPA or CEL

19. Acyl Coenzyme A:Cholesterol O-Acyltransferase (HMR_3629), EC 2.3.1.26
   Cis-Myrist-7-Enoyl Coenzyme A + Cholesterol -> Cholesterol-Ester-7-Tetrade + CoA  (endoplasmic_reticulum)
   Genes: SOAT1 or SOAT2

20. Steryl-Ester Acylhydrolase (HMR_3688), EC 3.1.1.13
   Cholesterol-Ester-7-Tetrade + H2O -> 7Z-Tetradecenoic Acid + Cholesterol + H+  (endoplasmic_reticulum)
   Genes: LIPA or CEL

21. Acyl Coenzyme A:Cholesterol O-Acyltransferase (HMR_3630), EC 2.3.1.26
   5Z-Tetradecenoyl Coenzyme A + Cholesterol -> Cholesterol-Ester-5-Tetra + CoA  (endoplasmic_reticulum)
   Genes: SOAT1 or SOAT2

22. Steryl-Ester Acylhydrolase (HMR_3689), EC 3.1.1.13
   Cholesterol-Ester-5-Tetra + H2O -> 5Z-Tetradecenoic Acid + Cholesterol + H+  (endoplasmic_reticulum)
   Genes: LIPA or CEL

23. Acyl Coenzyme A:Cholesterol O-Acyltransferase (HMR_3631), EC 2.3.1.26
   Cholesterol + Pentadecanoyl Coenzyme A -> Cholest-5-En-3B-Yl (Pentadecanoate) + CoA  (endoplasmic_reticulum)
   Genes: SOAT1 or SOAT2

24. Steryl-Ester Acylhydrolase (HMR_3690), EC 3.1.1.13
   Cholest-5-En-3B-Yl (Pentadecanoate) + H2O -> Cholesterol + H+ + Pentadecanoic Acid  (endoplasmic_reticulum)
   Genes: LIPA or CEL

25. Acyl Coenzyme A:Cholesterol O-Acyltransferase (HMR_3633), EC 2.3.1.26
   7Z-Hexadecenoyl Coenzyme A + Cholesterol -> Cholesterol-Ester-7-Hexa + CoA  (endoplasmic_reticulum)
   Genes: SOAT1 or SOAT2

26. Steryl-Ester Acylhydrolase (HMR_3692), EC 3.1.1.13
   Cholesterol-Ester-7-Hexa + H2O -> 7Z-Hexadecenoic Acid + Cholesterol + H+  (endoplasmic_reticulum)
   Genes: LIPA or CEL

27. Acyl Coenzyme A:Cholesterol O-Acyltransferase (HMR_3635), EC 2.3.1.26
   Cholesterol + Heptadecanoyl Coenzyme A -> Cholest-5-En-3B-Yl (Heptadecanoate) + CoA  (endoplasmic_reticulum)
   Genes: SOAT1 or SOAT2

28. Steryl-Ester Acylhydrolase (HMR_3694), EC 3.1.1.13
   Cholest-5-En-3B-Yl (Heptadecanoate) + H2O -> Cholesterol + H+ + Margaric Acid  (endoplasmic_reticulum)
   Genes: LIPA or CEL

29. Acyl Coenzyme A:Cholesterol O-Acyltransferase (HMR_3636), EC 2.3.1.26
   10Z-Heptadecenoyl Coenzyme A + Cholesterol -> Cholest-5-En-3B-Yl (9Z-Heptadecenoate) + CoA  (endoplasmic_reticulum)
   Genes: SOAT1 or SOAT2

30. Steryl-Ester Acylhydrolase (HMR_3695), EC 3.1.1.13
   Cholest-5-En-3B-Yl (9Z-Heptadecenoate) + H2O -> 10Z-Heptadecenoic Acid + Cholesterol + H+  (endoplasmic_reticulum)
   Genes: LIPA or CEL

31. Acyl Coenzyme A:Cholesterol O-Acyltransferase (HMR_3637), EC 2.3.1.26
   9Z-Heptadecenoyl Coenzyme A + Cholesterol -> Cholesterol-Ester-9-Heptade + CoA  (endoplasmic_reticulum)
   Genes: SOAT1 or SOAT2

32. Steryl-Ester Acylhydrolase (HMR_3696), EC 3.1.1.13
   Cholesterol-Ester-9-Heptade + H2O -> 9Z-Heptadecenoic Acid + Cholesterol + H+  (endoplasmic_reticulum)
   Genes: LIPA or CEL

33. Acyl Coenzyme A:Cholesterol O-Acyltransferase (HMR_3639), EC 2.3.1.26
   13Z-Octadecenoyl Coenzyme A + Cholesterol -> Cholesterol-Ester-13-Octade + CoA  (endoplasmic_reticulum)
   Genes: SOAT1 or SOAT2

34. Steryl-Ester Acylhydrolase (HMR_3698), EC 3.1.1.13
   Cholesterol-Ester-13-Octade + H2O -> 13Z-Octadecenoic Acid + Cholesterol + H+  (endoplasmic_reticulum)
   Genes: LIPA or CEL

35. Acyl Coenzyme A:Cholesterol O-Acyltransferase (HMR_3640), EC 2.3.1.26
   Cholesterol + 11Z-Octadecenoyl Coenzyme A -> Cholesterol-Ester-Cis-Vac + CoA  (endoplasmic_reticulum)
   Genes: SOAT1 or SOAT2

36. Steryl-Ester Acylhydrolase (HMR_3699), EC 3.1.1.13
   Cholesterol-Ester-Cis-Vac + H2O -> Cholesterol + H+ + Vaccenic Acid  (endoplasmic_reticulum)
   Genes: LIPA or CEL

37. Acyl Coenzyme A:Cholesterol O-Acyltransferase (HMR_3642), EC 2.3.1.26
   9E-Octadecenoic Acid + Cholesterol -> Cholesterol-Ester-9-Octa + CoA  (endoplasmic_reticulum)
   Genes: SOAT1 or SOAT2

38. Steryl-Ester Acylhydrolase (HMR_3701), EC 3.1.1.13
   Cholesterol-Ester-9-Octa + H2O -> Cholesterol + (9E)-Octadecenoic Acid + H+  (endoplasmic_reticulum)
   Genes: LIPA or CEL

39. Acyl Coenzyme A:Cholesterol O-Acyltransferase (HMR_3644), EC 2.3.1.26
   Cholesterol + (6Z,9Z)-Octadecadienoyl Coenzyme A -> Cholesterol-Ester-6,9-Octa + CoA  (endoplasmic_reticulum)
   Genes: SOAT1 or SOAT2

40. Steryl-Ester Acylhydrolase (HMR_3703), EC 3.1.1.13
   Cholesterol-Ester-6,9-Octa + H2O -> Cholesterol + H+ + Linoelaidic Acid (All Trans C18:2)  (endoplasmic_reticulum)
   Genes: LIPA or CEL

41. Acyl Coenzyme A:Cholesterol O-Acyltransferase (HMR_3645), EC 2.3.1.26
   Nonadecanoyl Coenzyme A + Cholesterol -> Cholest-5-En-3Beta-Yl Nonadecanoate + CoA  (endoplasmic_reticulum)
   Genes: SOAT1 or SOAT2

42. Steryl-Ester Acylhydrolase (HMR_3704), EC 3.1.1.13
   Cholest-5-En-3Beta-Yl Nonadecanoate + H2O -> Nonadecanoic Acid + Cholesterol + H+  (endoplasmic_reticulum)
   Genes: LIPA or CEL

43. Acyl Coenzyme A:Cholesterol O-Acyltransferase (HMR_3646), EC 2.3.1.26
   Arachidoyl Coenzyme A + Cholesterol -> Cholest-5-En-3Beta-Yl Eicosanoate + CoA  (endoplasmic_reticulum)
   Genes: SOAT1 or SOAT2

44. Steryl-Ester Acylhydrolase (HMR_3705), EC 3.1.1.13
   Cholest-5-En-3Beta-Yl Eicosanoate + H2O -> Arachidic Acid + Cholesterol + H+  (endoplasmic_reticulum)
   Genes: LIPA or CEL

45. Acyl Coenzyme A:Cholesterol O-Acyltransferase (HMR_3647), EC 2.3.1.26
   13Z-Eicosenoyl Coenzyme A + Cholesterol -> Cholesterol-Ester-13-Eicose + CoA  (endoplasmic_reticulum)
   Genes: SOAT1 or SOAT2

46. Steryl-Ester Acylhydrolase (HMR_3706), EC 3.1.1.13
   Cholesterol-Ester-13-Eicose + H2O -> 13Z-Eicosenoic Acid + Cholesterol + H+  (endoplasmic_reticulum)
   Genes: LIPA or CEL

47. Acyl Coenzyme A:Cholesterol O-Acyltransferase (HMR_3648), EC 2.3.1.26
   11Z-Eicosenoyl Coenzyme A + Cholesterol -> Cholest-5-En-3Beta-Yl (11Z-Eicosenoate) + CoA  (endoplasmic_reticulum)
   Genes: SOAT1 or SOAT2

48. Steryl-Ester Acylhydrolase (HMR_3707), EC 3.1.1.13
   Cholest-5-En-3Beta-Yl (11Z-Eicosenoate) + H2O -> 11-Cis-Eicosenoate + Cholesterol + H+  (endoplasmic_reticulum)
   Genes: LIPA or CEL

49. Acyl Coenzyme A:Cholesterol O-Acyltransferase (HMR_3649), EC 2.3.1.26
   9Z-Eicosenoyl Coenzyme A + Cholesterol -> Cholesterol-Ester-9-Eicose + CoA  (endoplasmic_reticulum)
   Genes: SOAT1 or SOAT2

50. Steryl-Ester Acylhydrolase (HMR_3708), EC 3.1.1.13
   Cholesterol-Ester-9-Eicose + H2O -> 9Z-Eicosenoic Acid + Cholesterol + H+  (endoplasmic_reticulum)
   Genes: LIPA or CEL

51. Acyl Coenzyme A:Cholesterol O-Acyltransferase (HMR_3650), EC 2.3.1.26
   8Z,11Z-Eicosadienoyl Coenzyme A + Cholesterol -> Cholesterol-Ester-8,11-Eico + CoA  (endoplasmic_reticulum)
   Genes: SOAT1 or SOAT2

52. Steryl-Ester Acylhydrolase (HMR_3709), EC 3.1.1.13
   Cholesterol-Ester-8,11-Eico + H2O -> 8Z,11Z-Eicosadienoic Acid + Cholesterol + H+  (endoplasmic_reticulum)
   Genes: LIPA or CEL

53. Acyl Coenzyme A:Cholesterol O-Acyltransferase (HMR_3651), EC 2.3.1.26
   5Z,8Z,11Z-Eicosatrienoyl Coenzyme A + Cholesterol -> Cholesterol-Ester-5,8,11-Eico + CoA  (endoplasmic_reticulum)
   Genes: SOAT1 or SOAT2

54. Steryl-Ester Acylhydrolase (HMR_3710), EC 3.1.1.13
   Cholesterol-Ester-5,8,11-Eico + H2O -> 5Z,8Z,11Z-Eicosatrienoic Acid + Cholesterol  (endoplasmic_reticulum)
   Genes: LIPA or CEL

55. Acyl Coenzyme A:Cholesterol O-Acyltransferase (HMR_3652), EC 2.3.1.26
   Heneicosanoyl Coenzyme A + Cholesterol -> Cholesterol-Ester-Heneico + CoA  (endoplasmic_reticulum)
   Genes: SOAT1 or SOAT2

56. Steryl-Ester Acylhydrolase (HMR_3711), EC 3.1.1.13
   Cholesterol-Ester-Heneico + H2O -> Heneicosanoic Acid + Cholesterol + H+  (endoplasmic_reticulum)
   Genes: LIPA or CEL

57. Acyl Coenzyme A:Cholesterol O-Acyltransferase (HMR_3653), EC 2.3.1.26
   Cholesterol + Docosanoyl Coenzyme A -> Cholest-5-En-3Beta-Yl Docosanoate + CoA  (endoplasmic_reticulum)
   Genes: SOAT1 or SOAT2

58. Steryl-Ester Acylhydrolase (HMR_3712), EC 3.1.1.13
   Cholest-5-En-3Beta-Yl Docosanoate + H2O -> Cholesterol + Docosanoic Acid + H+  (endoplasmic_reticulum)
   Genes: LIPA or CEL

59. Acyl Coenzyme A:Cholesterol O-Acyltransferase (HMR_3654), EC 2.3.1.26
   Docosenoyl Coenzyme A + Cholesterol -> Cholest-5-En-3B-Yl (13Z-Docosenoate) + CoA  (endoplasmic_reticulum)
   Genes: SOAT1 or SOAT2

60. Steryl-Ester Acylhydrolase (HMR_3713), EC 3.1.1.13
   Cholest-5-En-3B-Yl (13Z-Docosenoate) + H2O -> Cholesterol + 13-Docosenoate + H+  (endoplasmic_reticulum)
   Genes: LIPA or CEL

61. Acyl Coenzyme A:Cholesterol O-Acyltransferase (HMR_3655), EC 2.3.1.26
   11Z-Docosenoyl Coenzyme A + Cholesterol -> Cholesterol-Ester-11-Docose + CoA  (endoplasmic_reticulum)
   Genes: SOAT1 or SOAT2

62. Steryl-Ester Acylhydrolase (HMR_3714), EC 3.1.1.13
   Cholesterol-Ester-11-Docose + H2O -> 11Z-Docosenoic Acid + Cholesterol + H+  (endoplasmic_reticulum)
   Genes: LIPA or CEL

63. Acyl Coenzyme A:Cholesterol O-Acyltransferase (HMR_3656), EC 2.3.1.26
   Tricosanoyl Coenzyme A + Cholesterol -> Cholesterol-Ester-Trico + CoA  (endoplasmic_reticulum)
   Genes: SOAT1 or SOAT2

64. Steryl-Ester Acylhydrolase (HMR_3715), EC 3.1.1.13
   Cholesterol-Ester-Trico + H2O -> Tricosanoic Acid + Cholesterol + H+  (endoplasmic_reticulum)
   Genes: LIPA or CEL

65. Acyl Coenzyme A:Cholesterol O-Acyltransferase (HMR_3657), EC 2.3.1.26
   Cholesterol + Tetracosanoyl Coenzyme A -> Cholesterol-Ester-Tetraco + CoA  (endoplasmic_reticulum)
   Genes: SOAT1 or SOAT2

66. Steryl-Ester Acylhydrolase (HMR_3716), EC 3.1.1.13
   Cholesterol-Ester-Tetraco + H2O -> Cholesterol + H+ + Lignocerate  (endoplasmic_reticulum)
   Genes: LIPA or CEL

67. Acyl Coenzyme A:Cholesterol O-Acyltransferase (HMR_3658), EC 2.3.1.26
   Cholesterol + Cis-15-Tetracosenoyl Coenzyme A -> Cholest-5-En-3Beta-Yl (15Z-Tetracosenoate) + CoA  (endoplasmic_reticulum)
   Genes: SOAT1 or SOAT2

68. Steryl-Ester Acylhydrolase (HMR_3717), EC 3.1.1.13
   Cholest-5-En-3Beta-Yl (15Z-Tetracosenoate) + H2O -> Cholesterol + H+ + Nervonic Acid  (endoplasmic_reticulum)
   Genes: LIPA or CEL

69. Acyl Coenzyme A:Cholesterol O-Acyltransferase (HMR_3659), EC 2.3.1.26
   Cholesterol + Hexacosanoyl Coenzyme A -> Cholesterol-Ester-Hexacosa + CoA  (endoplasmic_reticulum)
   Genes: SOAT1 or SOAT2

70. Steryl-Ester Acylhydrolase (HMR_3718), EC 3.1.1.13
   Cholesterol-Ester-Hexacosa + H2O -> Cholesterol + H+ + Cerotic Acid  (endoplasmic_reticulum)
   Genes: LIPA or CEL

71. Acyl Coenzyme A:Cholesterol O-Acyltransferase (HMR_3660), EC 2.3.1.26
   17Z-Hexacosenoyl Coenzyme A + Cholesterol -> Cholesterol-Ester-Hexecose + CoA  (endoplasmic_reticulum)
   Genes: SOAT1 or SOAT2

72. Steryl-Ester Acylhydrolase (HMR_3719), EC 3.1.1.13
   Cholesterol-Ester-Hexecose + H2O -> 17Z-Hexacosenoic Acid + Cholesterol + H+  (endoplasmic_reticulum)
   Genes: LIPA or CEL

73. Acyl Coenzyme A:Cholesterol O-Acyltransferase (HMR_3662), EC 2.3.1.26
   Cholesterol + Stearidonoyl Coenzyme A -> Cholesterol-Ester-6,9,12,15-Octa + CoA  (endoplasmic_reticulum)
   Genes: SOAT1 or SOAT2

74. Steryl-Ester Acylhydrolase (HMR_3721), EC 3.1.1.13
   Cholesterol-Ester-6,9,12,15-Octa + H2O -> Cholesterol + H+ + Stearidonic Acid C18:4, N-3  (endoplasmic_reticulum)
   Genes: LIPA or CEL

75. Acyl Coenzyme A:Cholesterol O-Acyltransferase (HMR_3663), EC 2.3.1.26
   Cholesterol + (8Z,11Z,14Z,17Z)-Eicosatetraenoyl Coenzyme A -> Cholesterol-Ester-8,11,14,17-Eico + CoA  (endoplasmic_reticulum)
   Genes: SOAT1 or SOAT2

76. Steryl-Ester Acylhydrolase (HMR_3722), EC 3.1.1.13
   Cholesterol-Ester-8,11,14,17-Eico + H2O -> Cholesterol + Omega-3-Arachidonic Acid + H+  (endoplasmic_reticulum)
   Genes: LIPA or CEL

77. Acyl Coenzyme A:Cholesterol O-Acyltransferase (HMR_3664), EC 2.3.1.26
   Cholesterol + Eicosa-5,8,11,14,17-All-Cis-Pentaenoyl Coenzyme A -> Cholest-5-En-3Beta-Yl (5Z,8Z,11Z,14Z,17Z-Eicosapentaenoate) + CoA  (endoplasmic_reticulum)
   Genes: SOAT1 or SOAT2

78. Steryl-Ester Acylhydrolase (HMR_3723), EC 3.1.1.13
   Cholest-5-En-3Beta-Yl (5Z,8Z,11Z,14Z,17Z-Eicosapentaenoate) + H2O -> Cholesterol + H+ + Timnodonic Acid C20:5, N-3  (endoplasmic_reticulum)
   Genes: LIPA or CEL

79. Acyl Coenzyme A:Cholesterol O-Acyltransferase (HMR_3665), EC 2.3.1.26
   Cholesterol + Docosa-7,10,13,16,19-All-Cis-Pentaenoyl Coenzyme A -> Cholest-5-En-3Beta-Yl (7Z,10Z,13Z,16Z,19Z-Docosapentaenoate) + CoA  (endoplasmic_reticulum)
   Genes: SOAT1 or SOAT2

80. Steryl-Ester Acylhydrolase (HMR_3724), EC 3.1.1.13
   Cholest-5-En-3Beta-Yl (7Z,10Z,13Z,16Z,19Z-Docosapentaenoate) + H2O -> Cholesterol + Docosapentaenoic Acid + H+  (endoplasmic_reticulum)
   Genes: LIPA or CEL

81. Acyl Coenzyme A:Cholesterol O-Acyltransferase (HMR_3666), EC 2.3.1.26
   Cholesterol + (9Z,12Z,15Z,18Z,21Z)-Tetracosapentaenoyl Coenzyme A -> Cholesterol-Ester-9,12,15,18,21-Tetra + CoA  (endoplasmic_reticulum)
   Genes: SOAT1 or SOAT2

82. Steryl-Ester Acylhydrolase (HMR_3725), EC 3.1.1.13
   Cholesterol-Ester-9,12,15,18,21-Tetra + H2O -> Cholesterol + H+ + 9Z,12Z,15Z,18Z,21Z-Tetracosapentaenoic Acid  (endoplasmic_reticulum)
   Genes: LIPA or CEL

83. Acyl Coenzyme A:Cholesterol O-Acyltransferase (HMR_3667), EC 2.3.1.26
   Cholesterol + Tetracosa-6,9,12,15,18,21-All-Cis-Hexaenoyl Coenzyme A -> Cholesterol-Ester-6,9,12,15,18,21-Tetra + CoA  (endoplasmic_reticulum)
   Genes: SOAT1 or SOAT2

84. Steryl-Ester Acylhydrolase (HMR_3726), EC 3.1.1.13
   Cholesterol-Ester-6,9,12,15,18,21-Tetra + H2O -> Cholesterol + H+ + 6Z,9Z,12Z,15Z,18Z,21Z-Tetracosahexaenoic Acid  (endoplasmic_reticulum)
   Genes: LIPA or CEL

85. Acyl Coenzyme A:Cholesterol O-Acyltransferase (HMR_3668), EC 2.3.1.26
   Cervonyl Coenzyme A + Cholesterol -> Cholest-5-En-3Beta-Yl (4Z,7Z,10Z,13Z,16Z,19Z-Docosahexaenoate) + CoA  (endoplasmic_reticulum)
   Genes: SOAT1 or SOAT2

86. Steryl-Ester Acylhydrolase (HMR_3727), EC 3.1.1.13
   Cholest-5-En-3Beta-Yl (4Z,7Z,10Z,13Z,16Z,19Z-Docosahexaenoate) + H2O -> Cholesterol + Cervonic Acid, C22:6 N-3 + H+  (endoplasmic_reticulum)
   Genes: LIPA or CEL

87. Acyl Coenzyme A:Cholesterol O-Acyltransferase (HMR_3669), EC 2.3.1.26
   11Z,14Z,17Z-Eicosatrienoyl Coenzyme A + Cholesterol -> Cholesterol-Ester-11,14,17-Eico + CoA  (endoplasmic_reticulum)
   Genes: SOAT1 or SOAT2

88. Steryl-Ester Acylhydrolase (HMR_3728), EC 3.1.1.13
   Cholesterol-Ester-11,14,17-Eico + H2O -> 11Z,14Z,17Z-Eicosatrienoic Acid + Cholesterol + H+  (endoplasmic_reticulum)
   Genes: LIPA or CEL

89. Acyl Coenzyme A:Cholesterol O-Acyltransferase (HMR_3670), EC 2.3.1.26
   13Z,16Z,19Z-Docosatrienoyl Coenzyme A + Cholesterol -> Cholesterol-Ester-13,16,19-Doco + CoA  (endoplasmic_reticulum)
   Genes: SOAT1 or SOAT2

90. Steryl-Ester Acylhydrolase (HMR_3729), EC 3.1.1.13
   Cholesterol-Ester-13,16,19-Doco + H2O -> 13Z,16Z,19Z-Docosatrienoic Acid + Cholesterol + H+  (endoplasmic_reticulum)
   Genes: LIPA or CEL

91. Acyl Coenzyme A:Cholesterol O-Acyltransferase (HMR_3675), EC 2.3.1.26
   Cholesterol + Dihomo-Gamma-Linolenyl Coenzyme A -> Cholest-5-En-3Beta-Yl (8Z,11Z,14Z-Eicosatrienoate) + CoA  (endoplasmic_reticulum)
   Genes: SOAT1 or SOAT2

92. Steryl-Ester Acylhydrolase (HMR_3734), EC 3.1.1.13
   Cholest-5-En-3Beta-Yl (8Z,11Z,14Z-Eicosatrienoate) + H2O -> Cholesterol + Dihomo-Gamma-Linolenate + H+  (endoplasmic_reticulum)
   Genes: LIPA or CEL

93. Acyl Coenzyme A:Cholesterol O-Acyltransferase (HMR_3677), EC 2.3.1.26
   Adrenoyl Coenzyme A + Cholesterol -> Cholest-5-En-3Beta-Yl (7Z,10Z,13Z,16Z-Docosatetraenoate) + CoA  (endoplasmic_reticulum)
   Genes: SOAT1 or SOAT2

94. Steryl-Ester Acylhydrolase (HMR_3736), EC 3.1.1.13
   Cholest-5-En-3Beta-Yl (7Z,10Z,13Z,16Z-Docosatetraenoate) + H2O -> Adrenic Acid + Cholesterol + H+  (endoplasmic_reticulum)
   Genes: LIPA or CEL

95. Acyl Coenzyme A:Cholesterol O-Acyltransferase (HMR_3678), EC 2.3.1.26
   Cholesterol + (9Z,12Z,15Z,18Z)-Tetracosatetraenoyl Coenzyme A -> Cholesterol-Ester-9,12,15,18-Tetraco + CoA  (endoplasmic_reticulum)
   Genes: SOAT1 or SOAT2

96. Steryl-Ester Acylhydrolase (HMR_3737), EC 3.1.1.13
   Cholesterol-Ester-9,12,15,18-Tetraco + H2O -> Cholesterol + H+ + 9Z,12Z,15Z,18Z-Tetracosatetraenoic Acid  (endoplasmic_reticulum)
   Genes: LIPA or CEL

97. Acyl Coenzyme A:Cholesterol O-Acyltransferase (HMR_3679), EC 2.3.1.26
   Cholesterol + Tetracosa-6,9,12,15,18-All-Cis-Pentaenoyl Coenzyme A -> Cholesterol-Ester-6,9,12,15,18-Tetraco + CoA  (endoplasmic_reticulum)
   Genes: SOAT1 or SOAT2

98. Steryl-Ester Acylhydrolase (HMR_3738), EC 3.1.1.13
   Cholesterol-Ester-6,9,12,15,18-Tetraco + H2O -> Cholesterol + H+ + 6Z,9Z,12Z,15Z,18Z-Tetracosapentaenoic Acid  (endoplasmic_reticulum)
   Genes: LIPA or CEL

99. Acyl Coenzyme A:Cholesterol O-Acyltransferase (HMR_3680), EC 2.3.1.26
   Cholesterol + (4Z,7Z,10Z,13Z,16Z)-Docosapentaenoyl Coenzyme A -> Cholesterol-Ester-4,7,10,13,16-Docosa + CoA  (endoplasmic_reticulum)
   Genes: SOAT1 or SOAT2

100. Steryl-Ester Acylhydrolase (HMR_3739), EC 3.1.1.13
   Cholesterol-Ester-4,7,10,13,16-Docosa + H2O -> Cholesterol + (4Z,7Z,10Z,13Z,16Z)-Docosa-4,7,10,13,16-Pentaenoic Acid + H+  (endoplasmic_reticulum)
   Genes: LIPA or CEL

101. Acyl Coenzyme A:Cholesterol O-Acyltransferase (HMR_3681), EC 2.3.1.26
   (11Z,14Z)-Icosadienoyl Coenzyme A + Cholesterol -> Cholest-5-En-3Beta-Yl (11Z,14Z-Eicosadienoate) + CoA  (endoplasmic_reticulum)
   Genes: SOAT1 or SOAT2

102. Steryl-Ester Acylhydrolase (HMR_3740), EC 3.1.1.13
   Cholest-5-En-3Beta-Yl (11Z,14Z-Eicosadienoate) + H2O -> 11Z,14Z-Eicosadienoic Acid + Cholesterol + H+  (endoplasmic_reticulum)
   Genes: LIPA or CEL

103. Acyl Coenzyme A:Cholesterol O-Acyltransferase (HMR_3682), EC 2.3.1.26
   13Z,16Z-Docosadienoyl Coenzyme A + Cholesterol -> Cholest-5-En-3Beta-Yl (13Z,16Z-Docosadienoate) + CoA  (endoplasmic_reticulum)
   Genes: SOAT1 or SOAT2

104. Steryl-Ester Acylhydrolase (HMR_3741), EC 3.1.1.13
   Cholest-5-En-3Beta-Yl (13Z,16Z-Docosadienoate) + H2O -> 13Z,16Z-Docosadienoic Acid + Cholesterol + H+  (endoplasmic_reticulum)
   Genes: LIPA or CEL

105. Dimethylallyltranstransferase (DMATT), EC 2.5.1.1
   Dimethylallyl Diphosphate + Isopentenyl Diphosphate -> Geranyl Diphosphate + Diphosphate  (cytoplasm)
   Genes: GGPS1

106. Geranyltranstransferase (GRTT), EC 2.5.1.10
   Geranyl Diphosphate + Isopentenyl Diphosphate -> Farnesyl Diphosphate + Diphosphate  (cytoplasm)
   Genes: GGPS1

107. Farnesyl-Diphosphate:Farnesyl-Diphosphate Farnesyltransferase (HMR_1465), EC 2.5.1.21
   Presqualene Diphosphate + Diphosphate <-> 2 Farnesyl Diphosphate  (cytoplasm)
   Genes: FDFT1

108. HMGCOASi, EC 4.1.3.5
   Acetoacetyl Coenzyme A + Acetyl Coenzyme A + H2O -> CoA + H+ + Hydroxymethylglutaryl Coenzyme A  (cytoplasm)
   Genes: HMGCS1
   Note: NCD New assignment: EC-2.3.3.10 EC-4.1.3.5 (created 1961, deleted 2002).  Enzyme Commission Made irreversible to match KEGG data for S. aureus

109. r0488, EC 1.1.1.34
   CoA + (R)-Mevalonate + 2 NADP+ <-> 2 H+ + Hydroxymethylglutaryl Coenzyme A + 2 NADPH  (cytoplasm)
   Genes: HMGCR

110. Hydroxymethylglutaryl-CoA lyase (HMGLx), EC 4.1.3.4
   Hydroxymethylglutaryl Coenzyme A -> Acetoacetate + Acetyl Coenzyme A  (peroxisome)
   Genes: HMGCL
   Note: TV NJ added peroxisomal version - see Olivier Biochimica et Biophysica Act 1529 (2000) 89-102

111. Acetyl-CoA:acetyl-CoA C-acetyltransferase (ACACT1x), EC 2.3.1.9
   2 Acetyl Coenzyme A -> Acetoacetyl Coenzyme A + CoA  (peroxisome)
   Genes: ACAT2
   Note: NCD NJ - added peroxisomal version

112. (S)-3-Hydroxy-3-methylglutaryl-CoA acetoacetyl-CoA-lyase (CoA-acetylating) Synthesis and degradation of ketone bodies / Valine, leucine and isoleucine degradation / Butanoate metabolism EC:2.3.3.10 (r0463)
   CoA + H+ + Hydroxymethylglutaryl Coenzyme A <-> Acetoacetyl Coenzyme A + Acetyl Coenzyme A + H2O  (peroxisome)
   Genes: HMGCS1

113. Presqualene-Diphosphate Diphosphate-Lyase (Reducing, Squalene-Forming) (HMR_1467), EC 2.5.1.21
   Presqualene Diphosphate + H+ + NADPH -> NADP+ + Diphosphate + Squalene  (cytoplasm)
   Genes: FDFT1

114. HMR_1473, EC 5.4.99.7
   Squalene 2,3-Epoxide -> Lanosterol  (cytoplasm)
   Genes: LSS

115. Sterol 14Alpha-Demethylase (HMR_1477), EC 1.14.13.70
   H+ + Lanosterol + NADPH + Oxygen -> 4,4-Dimethyl-14Alpha-Hydroxymethyl-5Alpha-Cholesta-8,24-Dien-3Beta-Ol + H2O + NADP+  (cytoplasm)
   Genes: CYP51A1

116. Sterol 14Alpha-Demethylase (HMR_1478), EC 1.14.13.70
   4,4-Dimethyl-14Alpha-Hydroxymethyl-5Alpha-Cholesta-8,24-Dien-3Beta-Ol + H+ + NADPH + Oxygen -> 4,4-Dimethyl-14Alpha-Formyl-5Alpha-Cholesta-8,24-Dien-3Beta-Ol + 2 H2O + NADP+  (cytoplasm)
   Genes: CYP51A1

117. Sterol 14Alpha-Demethylase (HMR_1479), EC 1.14.13.70
   4,4-Dimethyl-14Alpha-Formyl-5Alpha-Cholesta-8,24-Dien-3Beta-Ol + NADPH + Oxygen -> 4,4-Dimethyl-5Alpha-Cholesta-8,14,24-Trien-3Beta-Ol + Formate + H2O + NADP+  (cytoplasm)
   Genes: CYP51A1

118. HMR_1484, EC 1.3.1.70
   4,4-Dimethyl-5Alpha-Cholesta-8,14,24-Trien-3Beta-Ol + H+ + NADPH -> 14-Demethyllanosterol + NADP+  (cytoplasm)
   Genes: LBR or TM7SF2

119. RE2407C
   H+ + Lanosterol + NADPH <-> 24,25-Dihydrolanosterol + NADP+  (cytoplasm)

120. Sterol 14Alpha-Demethylase (HMR_1536), EC 1.14.13.70
   24,25-Dihydrolanosterol + H+ + NADPH + Oxygen -> 4,4-Dimethyl-14Alpha-Hydroxymethyl-5Alpha-Cholest-8-En-3Beta-Ol + H2O + NADP+  (cytoplasm)
   Genes: CYP51A1

121. Sterol 14Alpha-Demethylase (HMR_1538), EC 1.14.13.70
   4,4-Dimethyl-14Alpha-Hydroxymethyl-5Alpha-Cholest-8-En-3Beta-Ol + H+ + NADPH + Oxygen -> 4,4-Dimethyl-14Alpha-Formyl-5Alpha-Cholest-8-En-3Beta-Ol + 2 H2O + NADP+  (cytoplasm)
   Genes: CYP51A1

122. Sterol 14Alpha-Demethylase (HMR_1539), EC 1.14.13.70
   4,4-Dimethyl-14Alpha-Formyl-5Alpha-Cholest-8-En-3Beta-Ol + NADPH + Oxygen -> 4,4-Dimethyl-5Alpha-Cholesta-8,14-Dien-3Beta-Ol + Formate + H2O + NADP+  (cytoplasm)
   Genes: CYP51A1

123. Delta14-Sterol Reductase (HMR_1540), EC 1.3.1.70
   4,4-Dimethyl-5Alpha-Cholesta-8,14-Dien-3Beta-Ol + H+ + NADPH -> 4,4-Dimethylcholesta-8(9)-En-3Beta-Ol + NADP+  (cytoplasm)
   Genes: LBR or TM7SF2

124. RE3180C
   3 24,25-Dihydrolanosterol + CO2 <-> 3 4,4-Dimethylcholesta-8(9),14-Dien-3Beta-Ol + 4 One Carbon Unit + 2 H2O  (cytoplasm)

125. RE3181C
   CO2 + 3 Lanosterol -> 3 4,4-Dimethyl-5Alpha-Cholesta-8,14,24-Trien-3Beta-Ol + 4 One Carbon Unit + 2 H2O  (cytoplasm)

126. 3Beta-Hydroxysteroid-4Alpha-Carboxylate 3-Dehydrogenase (Decarboxylating) (HMR_1495), EC 1.1.1.170
   4Alpha-Methylzymosterol-4-Carboxylate + NADP+ -> 3-Keto-4-Methylzymosterol + CO2 + H+ + NADPH  (cytoplasm)
   Genes: NSDHL or MAGEA2B

127. 3Beta-Hydroxysteroid 3-Dehydrogenase (HMR_1500), EC 1.1.1.270
   3-Keto-4-Methylzymosterol + 3 H+ + NADP+ <-> 4Alpha-Methylzymosterol + NADPH  (cytoplasm)
   Genes: HSD17B7

128. HMR_1496, EC 1.1.1.170
   4Alpha-Methylzymosterol-4-Carboxylate + NAD+ -> 3-Keto-4-Methylzymosterol + CO2 + H+ + NADH  (cytoplasm)
   Genes: NSDHL

129. 3Beta-Hydroxysteroid-4Alpha-Carboxylate 3-Dehydrogenase (Decarboxylating) (HMR_1505), EC 1.1.1.170
   4'-Carboxy-5'-Cholesta-8,24-Dien-3'-Ol + NADP+ -> 5Alpha-Cholesta-8,24-Dien-3-One + CO2 + H+ + NADPH  (cytoplasm)
   Genes: NSDHL

130. 3Beta-Hydroxysteroid 3-Dehydrogenase (HMR_1509), EC 1.1.1.270
   5Alpha-Cholesta-8,24-Dien-3-One + H+ + NADPH -> NADP+ + Zymosterol  (cytoplasm)
   Genes: HSD17B7

131. HMR_1512, EC 5.3.3.5
   Zymosterol -> 5Alpha-Cholesta-7,24-Dien-3Beta-Ol  (cytoplasm)
   Genes: EBP

132. 3Beta-Hydroxysteroid-4Alpha-Carboxylate 3-Dehydrogenase (Decarboxylating) (HMR_1546), EC 1.1.1.170
   4'-Carboxy-4'-Methyl-5'-Cholesta-8-En-3'-Ol + NADP+ -> 4'-Methyl-5'-Cholesta-8-En-3-One + CO2 + H+ + NADPH  (cytoplasm)
   Genes: NSDHL

133. 3Beta-Hydroxysteroid 3-Dehydrogenase (HMR_1547), EC 1.1.1.270
   4'-Methyl-5'-Cholesta-8-En-3-One + H+ + NADPH -> 4'-Methyl-Cholesta-8-Enol + NADP+  (cytoplasm)
   Genes: HSD17B7

134. 3Beta-Hydroxysteroid-4Alpha-Carboxylate 3-Dehydrogenase (Decarboxylating) (HMR_1551), EC 1.1.1.170
   4'-Carboxy-5'-Cholesta-8-En-3'-Ol + NADP+ -> 5Alpha-Cholest-8-En-3-One + CO2 + H+ + NADPH  (cytoplasm)
   Genes: NSDHL

135. 3Beta-Hydroxysteroid 3-Dehydrogenase (HMR_1552), EC 1.1.1.270
   5Alpha-Cholest-8-En-3-One + H+ + NADPH -> NADP+ + Cholesta-8(9)-En-3Beta-Ol  (cytoplasm)
   Genes: HSD17B7

136. RE3136C, EC 5.3.3.5
   Cholesta-8(9)-En-3Beta-Ol <-> 5Alpha-Cholest-7-En-3Beta-Ol  (cytoplasm)
   Genes: EBP

137. HMR_1558, EC 1.14.21.6
   H+ + 5Alpha-Cholest-7-En-3Beta-Ol + NADPH + Oxygen -> Cholesta-5,7-Dien-3Beta-Ol + 2 H2O + NADP+  (cytoplasm)
   Genes: SC5D

138. Cholesterol:NADP+ Delta7-Oxidoreductase (HMR_1565), EC 1.3.1.21
   Cholesta-5,7-Dien-3Beta-Ol + H+ + NADPH -> Cholesterol + NADP+  (cytoplasm)
   Genes: DHCR7

139. Esterification of cholesterol to cholesterol ester within enterocytes (CHOLESACATc)
   R Total Coenzyme A + Cholesterol -> CoA + Cholesterol Ester  (cytoplasm)
   Genes: SOAT2 or SOAT1
   Note: re-formation of cholesterol ester within enterocytes, then exit in chylomicrons into the lymph.

140. Sterol O-acyltransferase (acyl-Coenzyme A: cholesterol acyltransferase) 1 (SOAT12)
   R Group 2 Coenzyme A + Cholesterol -> CoA + Cholesterol Ester  (cytoplasm)
   Genes: SOAT1
   Note: SOAT11 and SOAT12 are templates, customized rxns can be formed particular ester moieties. NJ

141. Isopentenyl-diphosphate D-isomerase (IPDDIx), EC 5.3.3.2
   Isopentenyl Diphosphate <-> Dimethylallyl Diphosphate  (peroxisome)
   Genes: IDI1 or IDI2
   Note: peroxisomal version - NJ

142. Dimethylallyltranstransferase (DMATTx), EC 2.5.1.1
   Dimethylallyl Diphosphate + Isopentenyl Diphosphate -> Geranyl Diphosphate + Diphosphate  (peroxisome)
   Genes: FDPS
   Note: peroxisomal version - NJ

143. Geranyltranstransferase (GRTTx), EC 2.5.1.10
   Geranyl Diphosphate + Isopentenyl Diphosphate -> Farnesyl Diphosphate + Diphosphate  (peroxisome)
   Genes: FDPS
   Note: peroxisomal version - NJ

144. Lecithin-Cholesterol Acyltransferase, Formation of Cholesterol-Ester (18:3) (LCAT23e), EC 2.3.1.43
   Cholesterol + Phosphatidylcholine -> 1-Acyl-Sn-Glycero-3-Phosphocholine + 1-Gamma-Linolenoyl-Cholesterol, Cholesterol-Ester (18:3, Delta 6, 9, 12)  (extracellular)
   Genes: LCAT

145. Mevalonate kinase (atp) (MEVK1x), EC 2.7.1.36
   ATP + (R)-Mevalonate -> (R)-5-Phosphonatomevalonate + ADP + H+  (peroxisome)
   Genes: MVK
   Note: peroxisomal version NJ

146. Phosphomevalonate kinase (PMEVKx), EC 2.7.4.2
   (R)-5-Phosphonatomevalonate + ATP -> (R)-5-Diphosphomevalonate + ADP  (peroxisome)
   Genes: PMVK
   Note: peroxisomal version - NJ

147. Formation of Mevalonate-Lactone (MVLACc)
   H+ + (R)-Mevalonate -> H2O + Mevalonate-Lactone  (cytoplasm)
   Note: Mevalonolactone is a substance obtained by the dehydration of mevalonic acid and is rapidly converted back into mevalonic acid in water. Mevaolonic acid exists in equilibrium with mevalolactone, which is formed by internal condensation of mevalonic acid's terminal alcohol and carboxylic acid functional groups. Mevalonic acid is a key intermediate in the biosynthesis of terpenes and steroids. Mevalonolactone is known ot inhibit HMG-CoA reductase activity (HMDB06024).

148. Cholesterol monooxygenase (P450SCC1m), EC 1.14.15.6
   Cholesterol + H+ + NADPH + Oxygen -> 20-Hydroxycholesterol + H2O + NADP+  (mitochondrion)
   Note: Acting on paired donors with incorporation of molecular oxygen With a reduced iron-sulfur protein as one donor, and incorporation of one atom of oxygen

149. Farnesyl-Diphosphate:Farnesyl-Diphosphate Farnesyltransferase (r0170), EC 2.5.1.21
   2 Farnesyl Diphosphate <-> Presqualene Diphosphate + Diphosphate  (endoplasmic_reticulum)
   Genes: FDFT1

150. Presqualene Diphosphate:Farnesyl-Diphosphate Farnesyltransferase (r0575), EC 2.5.1.21
   Presqualene Diphosphate + H+ + NADPH <-> NADP+ + Diphosphate + Squalene  (endoplasmic_reticulum)
   Genes: FDFT1

151. Squalene epoxidase  endoplasmic reticular  NADP (SQLEr), EC 1.14.99.7
   H+ + NADPH + Oxygen + Squalene -> Squalene 2,3-Epoxide + H2O + NADP+  (endoplasmic_reticulum)
   Genes: SQLE

152. Lanosterol synthase (LNSTLSr), EC 5.4.99.7
   Squalene 2,3-Epoxide -> Lanosterol  (endoplasmic_reticulum)
   Genes: LSS
   Note: NCD ER version - NJ

153. r0781, EC 1.14.13.70
   2 H+ + Lanosterol + 3 NADPH + 3 Oxygen -> 4,4-Dimethyl-5Alpha-Cholesta-8,14,24-Trien-3Beta-Ol + Formate + 4 H2O + 3 NADP+  (endoplasmic_reticulum)
   Genes: CYP51A1

154. C-14 sterol reductase (C14STRr), EC 1.3.1.70
   4,4-Dimethyl-5Alpha-Cholesta-8,14,24-Trien-3Beta-Ol + H+ + NADPH -> 14-Demethyllanosterol + NADP+  (endoplasmic_reticulum)
   Genes: TM7SF2
   Note: NCD ER version NJ

155. 7-Dehydrocholesterol Reductase (RE2410C), EC 1.3.1.21
   Cholesta-5,7,24-Trien-3Beta-Ol + H+ + NADPH <-> Desmosterol + NADP+  (cytoplasm)

156. Squalene synthase (SQLSr), EC 2.5.1.21
   2 Farnesyl Diphosphate + H+ + NADPH -> NADP+ + 2 Diphosphate + Squalene  (endoplasmic_reticulum)
   Genes: FDFT1
   Note: This is a lumped reaction: Rxn 1: 2 frdp -> 2 ppi + presqualene diphosphate Rxn 2: presqualene diphosphate + NADPH -> squalene + NADP NCD ER version - NJ

157. Hydrolysis of 1-Linoleoyl-Cholesterol, Cholesterol-Ester (18:2, Delta 9, 12) (XOLEST182CEH), EC 3.1.1.13
   H2O + 1-Linoleoyl-Cholesterol, Cholesterol-Ester (18:2, Delta 9, 12) -> Cholesterol + H+ + Linoleate  (lysosome)
   Genes: LIPA or CEL
   Note: Hepatic cholesterol esterifying and cholesterol ester hydrolysing enzymes were characterized long ago in the rat [40]. This enzyme has maximal hydrolysing activity at pH 4.5-5.0, with some tailing to neutral pH. The hydrolase requires No co-factors, is stimulated by low concentrations of the surfactant Triton X-100, and is inhibited by sulfhydryl-blocking agents [21]. Stokke subsequently established that this acid cholesterol ester hydrolase (CEH) is of lysosomal origin in the calf, and presumably also in man [22].

158. Hydrolysis of 1-Gamma-Linolenoyl-Cholesterol, Cholesterol-Ester (18:3, Delta 6, 9, 12) (XOLEST183CEH), EC 3.1.1.13
   H2O + 1-Gamma-Linolenoyl-Cholesterol, Cholesterol-Ester (18:3, Delta 6, 9, 12) -> Cholesterol + H+ + Gamma-Linolenate  (lysosome)
   Genes: LIPA or CEL
   Note: Hepatic cholesterol esterifying and cholesterol ester hydrolysing enzymes were characterized long ago in the rat [40]. This enzyme has maximal hydrolysing activity at pH 4.5-5.0, with some tailing to neutral pH. The hydrolase requires no co-factors, is stimulated by low concentrations of the surfactant Triton X-100, and is inhibited by sulfhydryl-blocking agents [21]. Stokke subsequently established that this acid cholesterol ester hydrolase (CEH) is of lysosomal origin in the calf, and presumably also in man [22].

159. Hydrolysis of 1-Timnodnoyl-Cholesterol, Cholesterol-Ester (20:5, Delta 5, 8, 11, 14, 17) (XOLEST205CEH), EC 3.1.1.13
   H2O + 1-Timnodnoyl-Cholesterol, Cholesterol-Ester (20:5, Delta 5,8,11,14,17) -> Cholesterol + H+ + Timnodonic Acid C20:5, N-3  (lysosome)
   Genes: LIPA or CEL
   Note: Hepatic cholesterol esterifying and cholesterol ester hydrolysing enzymes were characterized long ago in the rat [40]. This enzyme has maximal hydrolysing activity at pH 4.5-5.0, with some tailing to neutral pH. The hydrolase requires No co-factors, is stimulated by low concentrations of the surfactant Triton X-100, and is inhibited by sulfhydryl-blocking agents [21]. Stokke subsequently established that this acid cholesterol ester hydrolase (CEH) is of lysosomal origin in the calf, and presumably also in man [22].

160. Hydrolysis of Cholesteryl Docosahexanoate, Cholesterol-Ester (22:6, Delta 4, 7, 10, 13, 16, 19) (XOLEST226CEH), EC 3.1.1.13
   H2O + Cholesteryl Docosahexanoate, Cholesterol-Ester (22:6, Delta 4,7,10,13,16,19) -> Cholesterol + Cervonic Acid, C22:6 N-3 + H+  (lysosome)
   Genes: LIPA or CEL
   Note: Hepatic cholesterol esterifying and cholesterol ester hydrolysing enzymes were characterized long ago in the rat [40]. This enzyme has maximal hydrolysing activity at pH 4.5-5.0, with some tailing to neutral pH. The hydrolase requires no co-factors, is stimulated by low concentrations of the surfactant Triton X-100, and is inhibited by sulfhydryl-blocking agents [21]. Stokke subsequently established that this acid cholesterol ester hydrolase (CEH) is of lysosomal origin in the calf, and presumably also in man [22].

161. HMGCOASim, EC 4.1.3.5
   Acetoacetyl Coenzyme A + Acetyl Coenzyme A + H2O -> CoA + H+ + Hydroxymethylglutaryl Coenzyme A  (mitochondrion)
   Genes: HMGCS2
   Note: NCD New assignment: EC-2.3.3.10 EC-4.1.3.5 (created 1961, deleted 2002).  Enzyme Commission mitochondrial enzyme NJ Made irreversible to match KEGG data for S. aureus

162. Hydroxymethylglutaryl-CoA lyase (HMGLm), EC 4.1.3.4
   Hydroxymethylglutaryl Coenzyme A -> Acetoacetate + Acetyl Coenzyme A  (mitochondrion)
   Genes: HMGCL or HMGCLL1

Genes: ACAT2, TM7SF2, NSDHL, HSD17B4, MSMO1, SOAT2, SOAT1, DHCR24, DHCR7, GGPS1, FDPS, EBP, HMGCS1, HMGCS2, HMGCL, HMGCLL1, FDFT1, LSS, CYP51A1, LBR, MAGEA2B, HSD17B7, SC5D, LIPA, CEL, IDI1, IDI2, LCAT, MVK, PMVK, HMGCR, SQLE